One subsystem of iYL1228 strain model iKP_SF1197, a genome-scale metabolic model of Klebsiella pneumoniae strain iKP_SF1197: 20 reactions and 28 genes.

1. Trans-aconitate methyltransferase, EC 2.1.1.144
   Trans-Aconitate + S-Adenosyl-L-methionine => E-3-carboxy-2-pentenedioate 6-methyl ester + S-Adenosyl-L-homocysteine  (cytosol)
   Genes: KPSF_00321

2. Apolipoprotein N-acyltransferase (phosphatidylethanolamine, periplasm)
   Applipoprotein + Phosphatidylethanolamine (dihexadecanoyl, n-C16:0) => 2-Acyl-sn-glycero-3-phosphoethanolamine (n-C16:0) + Lipoprotein  (periplasm)
   Genes: KPSF_01931 and KPSF_01335

3. Apolipoprotein N-acyltransferase (phosphatidylglycerol, periplasm)
   Applipoprotein + Phosphatidylglycerol (dihexadecanoyl, n-C16:0) => 2-Acyl-sn-glycero-3-phosphoglycerol (n-C16:0) + Lipoprotein  (periplasm)
   Genes: KPSF_01931 and KPSF_01335

4. Betaine-aldehyde dehydrogenase, EC 1.2.1.8
   Betaine aldehyde + H2O + NAD+ => Glycine betaine + 2 H+ + NADH  (cytosol)
   Genes: KPSF_01437

5. Betaine-aldehyde dehydrogenase, EC 1.2.1.8
   Betaine aldehyde + H2O + NADP+ => Glycine betaine + 2 H+ + NADPH  (cytosol)
   Genes: KPSF_01437

6. Catalase, EC 1.11.1.21, 1.11.1.6
   2 Hydrogen peroxide => 2 H2O + O2  (cytosol)
   Genes: KPSF_02485 or KPSF_00479

7. Cyanide sulfurtransferase, EC 2.8.1.1
   Hydrogen cyanide + Thiosulfate => H+ + Sulfite + Thiocyanate  (cytosol)
   Genes: KPSF_03570

8. DsbA protein reoxidation reaction (aerobic)
   Periplasmic protein disulfide isomerase I (reduced) [periplasm] + Ubiquinone-8 [cytosol] => Periplasmic protein disulfide isomerase I (oxidized) [periplasm] + Ubiquinol-8 [cytosol]
   Genes: KPSF_03930 and KPSF_01762

9. DsbA protein reoxidation reaction (anaerobic)
   Periplasmic protein disulfide isomerase I (reduced) [periplasm] + Menaquinone 8 [cytosol] => Periplasmic protein disulfide isomerase I (oxidized) [periplasm] + Menaquinol 8 [cytosol]
   Genes: KPSF_03930 and KPSF_01762

10. DsbC:glutathione thiotransferase
   Protein disulfide isomerase II (oxidized) + 2 Reduced glutathione => Protein disulfide isomerase II (reduced) + Oxidized glutathione  (periplasm)
   Genes: KPSF_02910

11. DsbD reductase
   Fused thiol:disulfide interchange protein (oxidized) + Reduced thioredoxin => Fused thiol:disulfide interchange protein (reduced) + Oxidized thioredoxin  (cytosol)
   Genes: (KPSF_04668 and KPSF_04104) or (KPSF_04668 and KPSF_02191)

12. DsbG:glutathione thiotransferase
   Periplasmic disulfide isomerase/thiol-disulphide oxidase (oxidized) + 2 Reduced glutathione => Periplasmic disulfide isomerase/thiol-disulphide oxidase (reduced) + Oxidized glutathione  (periplasm)
   Genes: KPSF_01369

13. Flavodoxin reductase (NADPH), EC 1.19.1.1, 1.19.1.
   Flavodoxin (oxidized) - obsolete + H+ + NADPH => Flavodoxin (reduced) - obsolete + NADP+  (cytosol)
   Genes: (KPSF_01677 and KPSF_02908) or (KPSF_01677 and KPSF_01309)

14. Glutaredoxin reductase, EC 1.8.4.2
   Glutaredoxin (oxidized) + 2 Reduced glutathione => Glutaredoxin (reduced) + Oxidized glutathione  (cytosol)
   Genes: KPSF_04895 or KPSF_01629 or KPSF_03232

15. HCO3 equilibration reaction, EC 4.2.1.1
   CO2 + H2O <=> H+ + Bicarbonate  (cytosol)
   Genes: KPSF_05044 or KPSF_00237

16. Phosphonate hydrogenase (periplasm)
   H2O + Phosphonate => Hydrogen + Phosphate  (periplasm)
   Genes: KPSF_01036

17. Selenophosphate synthase, EC 2.7.9.3
   ATP C10H12N5O13P3 + H2O + Selenide => AMP C10H12N5O7P + Phosphate + Selenophosphate  (cytosol)
   Genes: KPSF_02514

18. Superoxide dismutase, EC 1.15.1.1
   2 H+ + 2 Superoxide anion => Hydrogen peroxide + O2  (cytosol)
   Genes: KPSF_03880 or KPSF_04898

19. Superoxide dismutase, EC 1.15.1.1
   2 H+ + 2 Superoxide anion => Hydrogen peroxide + O2  (periplasm)
   Genes: KPSF_04888

20. Hydrogen peroxide reductase (thioredoxin), EC 1.11.1.15, 1.11.1.16
   Hydrogen peroxide + Reduced thioredoxin => 2 H2O + Oxidized thioredoxin  (cytosol)
   Genes: (KPSF_02020 and KPSF_02191) or (KPSF_02020 and KPSF_04104)

Subsystem: Unassigned